# Biosynthesis of nucleotide sugars - Akkermansia muciniphila
KEGG pathway amu01250
Organism: Akkermansia muciniphila (Prokaryotes > Bacteria > Verrucomicrobiota > Akkermansia)
Derived from the reference map by orthology, which does not show that the pathway is active here.
Class: Pathway map

ADP-LDmanHep biosynthesis, sedoheptulose-7P => ADP-LDmanHep (module M00064, complete in this genome)
(1) Sedoheptulose 7-phosphate <=> D-glycero-beta-D-manno-Heptose 7-phosphate (R05645, EC 5.3.1.28). Catalysed by D-sedoheptulose 7-phosphate isomerase: Amuc_0414.
(2) D-glycero-beta-D-manno-Heptose 7-phosphate => D-glycero-beta-D-manno-Heptose 1,7-bisphosphate. ATP + D-glycero-beta-D-manno-Heptose 7-phosphate <=> ADP + D-glycero-beta-D-manno-Heptose 1,7-bisphosphate (R05646, EC 2.7.1.167). Catalysed by D-beta-D-heptose 7-phosphate kinase / D-beta-D-heptose 1-phosphate adenosyltransferase: Amuc_0415.
(3) D-glycero-beta-D-manno-Heptose 1,7-bisphosphate => D-glycero-beta-D-manno-Heptose 1-phosphate. D-glycero-beta-D-manno-Heptose 1,7-bisphosphate + H2O <=> D-glycero-beta-D-manno-Heptose 1-phosphate + Orthophosphate (R05647, EC 3.1.3.82). Catalysed by D-glycero-D-manno-heptose 1,7-bisphosphate phosphatase: Amuc_0413.
(4) D-glycero-beta-D-manno-Heptose 1-phosphate => ADP-D-glycero-beta-D-manno-heptose. ATP + D-glycero-beta-D-manno-Heptose 1-phosphate <=> Diphosphate + ADP-D-glycero-beta-D-manno-heptose (R05644, EC 2.7.7.70). Catalysed by D-beta-D-heptose 7-phosphate kinase / D-beta-D-heptose 1-phosphate adenosyltransferase: Amuc_0415.
(5) ADP-D-glycero-beta-D-manno-heptose <=> ADP-L-glycero-beta-D-manno-heptose (R05176, EC 5.1.3.20). Catalysed by ADP-L-glycero-D-manno-heptose 6-epimerase: Amuc_0756.

UDP-Glc biosynthesis, Glc => UDP-Glc (module M00549, complete in this genome)
(1) alpha-D-Glucose => alpha-D-Glucose 6-phosphate. ATP + alpha-D-Glucose <=> ADP + alpha-D-Glucose 6-phosphate (R01786, EC 2.7.1.2). Catalysed by glucokinase: Amuc_0097, Amuc_1094.
(2) alpha-D-Glucose 6-phosphate => D-Glucose 1-phosphate. D-Glucose 1-phosphate <=> alpha-D-Glucose 6-phosphate (R00959, EC 5.4.2.2). Catalysed by phosphoglucomutase: Amuc_0155.
(3) D-Glucose 1-phosphate => UDP-glucose. UTP + D-Glucose 1-phosphate <=> Diphosphate + UDP-glucose (R00289, EC 2.7.7.9). Catalysed by UTP--glucose-1-phosphate uridylyltransferase: Amuc_1741.

GDP-L-Fuc biosynthesis, GDP-Man => GDP-L-Fuc (module M01016, complete in this genome)
(1) GDP-mannose => GDP-4-dehydro-6-deoxy-D-mannose. GDP-mannose <=> GDP-4-dehydro-6-deoxy-D-mannose + H2O (R00888, EC 4.2.1.47). Catalysed by GDPmannose 4,6-dehydratase: Amuc_1249.
(2) GDP-4-dehydro-6-deoxy-D-mannose => GDP-L-fucose. GDP-L-fucose + NADP+ <=> GDP-4-dehydro-6-deoxy-D-mannose + NADPH + H+ (R05692, EC 1.1.1.271). Catalysed by GDP-L-fucose synthase: Amuc_1248.

CMP-KDO biosynthesis, ribulose-5P => CMP-KDO (module M00063, partly present)
(1) D-Ribulose 5-phosphate => D-Arabinose 5-phosphate. D-Arabinose 5-phosphate <=> D-Ribulose 5-phosphate (R01530, EC 5.3.1.13). Catalysed by arabinose-5-phosphate isomerase: Amuc_0523.
(2) D-Arabinose 5-phosphate => 3-Deoxy-D-manno-octulosonate 8-phosphate. 3-Deoxy-D-manno-octulosonate 8-phosphate + Orthophosphate <=> Phosphoenolpyruvate + D-Arabinose 5-phosphate + H2O (R03254, EC 2.5.1.55). Catalysed by 2-dehydro-3-deoxyphosphooctonate aldolase (KDO 8-P synthase): Amuc_0676.
(3) 3-Deoxy-D-manno-octulosonate 8-phosphate => 3-Deoxy-D-manno-octulosonate. Reaction R03350. No gene is listed for this step.
(4) 3-Deoxy-D-manno-octulosonate => CMP-3-deoxy-D-manno-octulosonate. CTP + 3-Deoxy-D-manno-octulosonate <=> Diphosphate + CMP-3-deoxy-D-manno-octulosonate (R03351, EC 2.7.7.38). Catalysed by 3-deoxy-manno-octulosonate cytidylyltransferase (CMP-KDO synthetase): Amuc_0169.

dTDP-L-Rha biosynthesis, Glc-1P => dTDP-L-Rha (module M00793, partly present)
(1) D-Glucose 1-phosphate => dTDP-glucose. dTTP + D-Glucose 1-phosphate <=> Diphosphate + dTDP-glucose (R02328, EC 2.7.7.24). Catalysed by glucose-1-phosphate thymidylyltransferase: Amuc_0208.
(2) dTDP-glucose => dTDP-4-oxo-6-deoxy-D-glucose. dTDP-glucose <=> dTDP-4-oxo-6-deoxy-D-glucose + H2O (R06513, EC 4.2.1.46). Catalysed by dTDP-glucose 4,6-dehydratase: Amuc_0209.
(3) dTDP-4-oxo-6-deoxy-D-glucose => dTDP-4-dehydro-beta-L-rhamnose. Reaction R06514. No gene is listed for this step.
(4) dTDP-4-dehydro-beta-L-rhamnose => dTDP-L-rhamnose. dTDP-L-rhamnose + NADP+ <=> dTDP-4-dehydro-beta-L-rhamnose + NADPH + H+ (R02777, EC 1.1.1.133). Catalysed by dTDP-4-dehydrorhamnose reductase: Amuc_1817.

GDP-D-Rha4N biosynthesis, Fru-6P => GDP-D-Rha4N (module M01006, partly present)
(1) D-Fructose 6-phosphate <=> D-Mannose 6-phosphate. D-Mannose 6-phosphate <=> D-Fructose 6-phosphate (R00772, EC 5.3.1.8). Catalysed by mannose-6-phosphate isomerase: Amuc_1245.
(2) D-Mannose 6-phosphate => D-Mannose 1-phosphate. Reaction R01818. No gene is listed for this step.
(3) D-Mannose 1-phosphate => GDP-mannose. GTP + D-Mannose 1-phosphate <=> Diphosphate + GDP-mannose (R00885, EC 2.7.7.13). Catalysed by mannose-1-phosphate guanylyltransferase: Amuc_1919; mannose-1-phosphate guanylyltransferase: Amuc_1192.
(4) GDP-mannose => GDP-4-dehydro-6-deoxy-D-mannose. Reaction R00888 (Amuc_1249), as in step 1 of module M01016.
(5) GDP-4-dehydro-6-deoxy-D-mannose => GDP-4-amino-4,6-dideoxy-alpha-D-mannose. Reaction R10460. No gene is listed for this step.

GDP-DDmanHep biosynthesis, sedoheptulose-7P => GDP-DDmanHep (module M01028, partly present)
(1) Sedoheptulose 7-phosphate <=> D-glycero-alpha-D-manno-Heptose 7-phosphate (R09769, EC 5.3.1.28). Catalysed by D-sedoheptulose 7-phosphate isomerase: Amuc_0414.
(2) D-glycero-alpha-D-manno-Heptose 7-phosphate => D-glycero-alpha-D-manno-Heptose 1,7-bisphosphate. Reaction R09770. No gene is listed for this step.
(3) D-glycero-alpha-D-manno-Heptose 1,7-bisphosphate => D-glycero-alpha-D-manno-Heptose 1-phosphate. D-glycero-alpha-D-manno-Heptose 1,7-bisphosphate + H2O <=> D-glycero-alpha-D-manno-Heptose 1-phosphate + Orthophosphate (R09771, EC 3.1.3.83). Catalysed by D-glycero-D-manno-heptose 1,7-bisphosphate phosphatase: Amuc_0413.
(4) D-glycero-alpha-D-manno-Heptose 1-phosphate => GDP-D-glycero-alpha-D-manno-heptose. Reaction R09772. No gene is listed for this step.

UDP-Xyl/L-Ara biosynthesis, UDP-Glc => UDP-Xyl => UDP-L-Ala (module M00997, partly present)
(1) UDP-glucose => UDP-glucuronate. UDP-glucose + H2O + 2 NAD+ <=> UDP-glucuronate + 2 NADH + 2 H+ (R00286, EC 1.1.1.22). Catalysed by UDPglucose 6-dehydrogenase: Amuc_1435.
(2) UDP-glucuronate => UDP-D-xylose. UDP-glucuronate <=> UDP-D-xylose + CO2 (R01384, EC 4.1.1.35). Catalysed by UDP-glucuronate decarboxylase: Amuc_1726.
(3) UDP-D-xylose <=> UDP-L-arabinose. Reaction R01473. No gene is listed for this step.

Further reactions
  UDP-N-acetyl-alpha-D-glucosamine => UDP-N-acetyl-3-(1-carboxyvinyl)-D-glucosamine. Phosphoenolpyruvate + UDP-N-acetyl-alpha-D-glucosamine <=> UDP-N-acetyl-3-(1-carboxyvinyl)-D-glucosamine + Orthophosphate (R00660, EC 2.5.1.7). Catalysed by UDP-N-acetylglucosamine 1-carboxyvinyltransferase: Amuc_1895.
  N-Acetylmuramate => N-Acetylmuramic acid alpha-1-phosphate. N-Acetylmuramate + ATP <=> N-Acetylmuramic acid alpha-1-phosphate + ADP (R11024, EC 2.7.1.221). Catalysed by N-acetylmuramate 1-kinase: Amuc_1699.
  dTDP-4-oxo-6-deoxy-D-glucose => dTDP-4-amino-4,6-dideoxy-D-galactose. dTDP-4-amino-4,6-dideoxy-D-galactose + 2-Oxoglutarate <=> dTDP-4-oxo-6-deoxy-D-glucose + L-Glutamate (R04438, EC 2.6.1.59). Catalysed by dTDP-4-amino-4,6-dideoxygalactose transaminase: Amuc_0501.
  alpha-D-Galactose => alpha-D-Galactose 1-phosphate. ATP + alpha-D-Galactose <=> ADP + alpha-D-Galactose 1-phosphate (R01092, EC 2.7.1.6). Catalysed by galactokinase: Amuc_0969.
  UDP-glucose <=> UDP-alpha-D-galactose (R00291, EC 5.1.3.2). Catalysed by UDP-glucose 4-epimerase: Amuc_0029, Amuc_1125.
  alpha-D-Glucose 6-phosphate <=> D-Fructose 6-phosphate (R13199, EC 5.3.1.9). Catalysed by glucose-6-phosphate isomerase: Amuc_1975.
  N-Acetyl-D-glucosamine => N-Acetyl-alpha-D-glucosamine 1-phosphate. N-Acetyl-D-glucosamine + ATP <=> N-Acetyl-alpha-D-glucosamine 1-phosphate + ADP (R08968, EC 2.7.1.162, 2.7.1.-). Catalysed by N-acetylmuramate 1-kinase: Amuc_1699.
  D-Fructose => D-Fructose 6-phosphate. ATP + D-Fructose <=> ADP + D-Fructose 6-phosphate (R00760, EC 2.7.1.4). Catalysed by fructokinase: Amuc_0075.

Modules complete in this genome
  ADP-LDmanHep biosynthesis, sedoheptulose-7P => ADP-LDmanHep (M00064)
  UDP-Glc biosynthesis, Glc => UDP-Glc (M00549)
  GDP-L-Fuc biosynthesis, GDP-Man => GDP-L-Fuc (M01016)
